L-lysine degradation XI (mammalian) in an organism or community that the file does not name
Subsystem of iHol (Cecilio8422/iHol_GSMM), a genome-scale metabolic model of an organism or community that the file does not name. It holds 3 reactions and 1 gene.

reaction | equation | compartment | EC | gene rule | PMID
2-KETO-ADIPATE-DEHYDROG-RXN | 2-oxoadipate + CoA + NAD+ => CO2 + glutaryl-CoA + NADH | cytosol | - | - | -
1.5.1.8-RXN | 2-oxoglutarate + L-lysine + NADPH + 5 H+ => NADP+ + saccharopine + H2O | cytosol | 1.5.1.8, 1.5.1.8 | Rhimi1_1_246391 | -
1.5.1.9-RXN | NAD+ + saccharopine + H2O => 2-aminoadipate-6-semialdehyde + L-glutamate + NADH + 6 H+ | cytosol | 1.5.1.9, 1.5.1.9 | - | -